Automatically generated from KEGG database (sysbiomics/Limosilactobacillus_reuteri_KUB_AC5-GSMM): Streptomycin biosynthesis
Organism: an organism or community that the file does not name
5 reactions and 5 genes.

reaction | equation | compartment | EC | gene rule | PMID
ATP:D-glucose 6-phosphotransferase | ATP + D-Glucose <=> ADP + D-Glucose 6-phosphate | system | 2.7.1.1, 2.7.1.2 | LAR_1139 | -
alpha-D-glucose 1,6-phosphomutase | D-Glucose 1-phosphate <=> D-Glucose 6-phosphate | system | 5.4.2.2, 5.4.2.5 | LAR_0369 | -
1D-myo-inositol 3-phosphate phosphohydrolase | H2O + 1D-myo-Inositol 3-phosphate <=> Orthophosphate + myo-Inositol | system | 3.1.3.25 | LAR_0613 | -
dTDP-beta-L-rhamnose:NADP+ 4-oxidoreductase; | NADP+ + dTDP-L-rhamnose <=> NADPH + H+ + dTDP-4-dehydro-beta-L-rhamnose | system | 1.1.1.133 | LAR_1002 | -
dTDPglucose 4,6-hydro-lyase | dTDP-glucose <=> H2O + dTDP-4-oxo-6-deoxy-D-glucose | system | 4.2.1.46 | LAR_1003 | -